Vitamins and Cofactor Biosynthesis in Pseudoflavonifractor capillosus ATCC 29799
Subsystem of Pseudoflavonifractor capillosus strain ATCC 29799 (cgj-tang/MAMBO_MCMC_run), a genome-scale metabolic model of Pseudoflavonifractor capillosus ATCC 29799. It holds 9 reactions and 8 genes.
The model file names no subsystems; reactions are grouped by the subsystem or pathway that their identifiers have in BiGG, VMH, KEGG or MetaCyc, so a group may be only a fragment of its pathway.

1. adenosylcobinamide-phosphate synthase, EC 6.3.1.10
   adenosyl-cobyric acid + 1-Aminopropan-2-ol + ATP → Adenosyl cobinamide + ADP + proton + hydrogenphosphate  (cytosol)
   Genes: 0000000.0.peg.896

2. adenosylcobinamide-phosphate synthase, EC 6.3.1.10
   adenosyl-cobyric acid + D-1-Aminopropan-2-ol O-phosphate + ATP → Adenosyl cobinamide phosphate + ADP + proton + hydrogenphosphate  (cytosol)
   Genes: 0000000.0.peg.896

3. precorrin-4 C11-methyltransferase, EC 2.1.1.133
   S-Adenosyl-L-methionine + cobalt-precorrin 4 → S-Adenosyl-L-homocysteine + cobalt-precorrin 5 + proton  (cytosol)
   Genes: 0000000.0.peg.907

4. precorrin-5 C1-methyltransferase, EC 2.1.1.-
   S-Adenosyl-L-methionine + cobalt-precorrin 5 + Water → acetaldehyde + S-Adenosyl-L-homocysteine + cobalt-precorrin 6 + proton  (cytosol)
   Genes: 0000000.0.peg.908

5. precorrin-6Y C5,15-methyltransferase (decarboxylating), EC 2.1.1.132
   2 S-Adenosyl-L-methionine + cobalt-dihydro-precorrin 6 → 2 S-Adenosyl-L-homocysteine + carbon dioxide + cobalt-precorrin 8 + proton  (cytosol)
   Genes: 0000000.0.peg.903

6. precorrin-8X methylmutase, EC 5.4.1.2
   cobalt-precorrin 8 ⇌ Cobyrinate  (cytosol)
   Genes: 0000000.0.peg.893

7. Cob(II)yrinate a,c-diamide synthase (glutamine-hydrolysing), EC 6.3.1.-
   2 ATP + Cobyrinate + 2 L-glutamine + Water → 2 ADP + Cob(II)yrinate a,c diamide + 2 L-glutamate(1-) + proton + Diphosphate  (cytosol)
   Genes: 0000000.0.peg.902

8. cob(II)yrinic acid a,c-diamide reductase, EC 1.16.8.1
   2 Cob(II)yrinate a,c diamide + Nicotinamide adenine dinucleotide - reduced → 2 Cob(I)yrinate a,c diamide + proton + Nicotinamide adenine dinucleotide  (cytosol)
   Genes: 411467.6.peg.902

9. sirohydrochlorin cobaltochelatase, EC 4.99.1.3
   Co2+ + dihydrosirohydrochlorin → cobalt-precorrin 2 + 3 proton  (cytosol)
   Genes: 411467.6.peg.885